Plant polysaccharide degradation in Streptococcus agalactiae STIR CD 22
Subsystem of AGORA2 Streptococcus agalactiae STIR CD 22, a genome-scale metabolic model of Streptococcus agalactiae STIR CD 22, version 2.01. It holds 5 reactions and 4 genes.

1. UDP-apiose:apigenin 7-O-beta-D-glucoside 2-O-beta-D-apiofuranosyltransferase
   Apigenin 7-O-beta-D-glucoside + UDP-apiose <=> Apigenin 7-O-[beta-D-apiosyl-(1->2)-beta-D-glucoside] + H+ + UDP  (cytosol)
   Genes: SAG0126_RS121255

2. Digalacturonate hydrolase
   Digalacturonate + H2O <=> 2 D-Galacturonate  (cytosol)
   Genes: SAG0126_RS113195

3. a-galactosidase (melibiose), EC 3.2.1.22
   H2O + Melibiose => D-Galactose + D-glucose  (cytosol)
   Genes: WP_001122132.1 or SAG0126_RS116115
   MetaNetX MNXR93706

4. a-galactosidase (stachyose), EC 3.2.1.22
   H2O + Stachyose <=> D-Galactose + Raffinose  (cytosol)
   Genes: SAG0126_RS116115 or WP_001122132.1
   MetaNetX MNXR35877

5. Raffinose galactohydrolase, EC 3.2.1.22
   H2O + Raffinose => D-Galactose + Sucrose  (cytosol)
   Genes: WP_001122132.1 or SAG0126_RS116115
   MetaNetX MNXR32322